Cardiolipin Biosynthesis CL(16:0/23:0/23:0/25:0) (SMP0208291)

Organism: Homo sapiens
Category: Metabolite Pathway / Metabolic

Summary:
Cardiolipin (CL) is an important component of the inner mitochondrial membrane where it constitutes about 20% of the total lipid composition. It is essential for the optimal function of numerous enzymes that are involved in mitochondrial energy metabolism (Wikipedia). Cardiolipin biosynthesis occurs mainly in the mitochondria, but there also exists an alternative synthesis route for CDP-diacylglycerol that takes place in the endoplasmic reticulum. This second route may supplement this pathway. All membrane-localized enzymes are coloured dark green in the image. First, dihydroxyacetone phosphate (or glycerone phosphate) from glycolysis is used by the cytosolic enzyme glycerol-3-phosphate dehydrogenase [NAD(+)] to synthesize sn-glycerol 3-phosphate. Second, the mitochondrial outer membrane enzyme glycerol-3-phosphate acyltransferase esterifies an acyl-group to the sn-1 position of sn-glycerol 3-phosphate to form 1-acyl-sn-glycerol 3-phosphate (lysophosphatidic acid or LPA). Third, the enzyme 1-acyl-sn-glycerol-3-phosphate acyltransferase converts LPA into phosphatidic acid (PA or 1,2-diacyl-sn-glycerol 3-phosphate) by esterifying an acyl-group to the sn-2 position of the glycerol backbone. PA is then transferred to the inner mitochondrial membrane to continue cardiolipin synthesis. Fourth, magnesium-dependent phosphatidate cytidylyltransferase catalyzes the conversion of PA into CDP-diacylglycerol. Fifth, CDP-diacylglycerol--glycerol-3-phosphate 3-phosphatidyltransferase synthesizes phosphatidylglycerophosphate (PGP). Sixth, phosphatidylglycerophosphatase and protein-tyrosine phosphatase dephosphorylates PGP to form phosphatidylglycerol (PG). Last, cardiolipin synthase catalyzes the synthesis of cardiolipin by transferring a phosphatidyl group from a second CDP-diacylglycerol to PG. It requires a divalent metal cation cofactor.

Proteins:
Glycerol-3-phosphate dehydrogenase [NAD(+)], cytoplasmic (GPD1, P21695); 1-Acyl-sn-glycerol-3-phosphate acyltransferase epsilon (AGPAT5, Q9NUQ2); Phosphatidate cytidylyltransferase 2 (CDS2, O95674); CDP-diacylglycerol--glycerol-3-phosphate 3-phosphatidyltransferase, mitochondrial (PGS1, Q32NB8); Phosphatidylglycerophosphatase and protein-tyrosine phosphatase 1 (PTPMT1, Q8WUK0); Glycerol-3-phosphate acyltransferase

Genes in the diagram:
GPAM

Metabolites:
Coenzyme A; Cytidine monophosphate; Cytidine triphosphate; Dihydroxyacetone phosphate; Glycerol 3-phosphate; Hydrogen Ion; LysoPA(16:0/0:0); NAD; NADH; PG(16:0/16:0); Phosphate; Pyrophosphate; Water

Reactions among these elements:
1. Dihydroxyacetone phosphate + NADH => Glycerol 3-phosphate + NAD; enzyme: Glycerol-3-phosphate dehydrogenase [NAD(+)], cytoplasmic (GPD1)

References:
PMID 16678169, PMID 21173190, PMID 22409430, PMID 18238778, PMID 16460752, PMID 24549054, PMID 7772607, PMID 14702039, PMID 17974005